AGORA2 Escherichia coli O104 H4 str TY 2482, a genome-scale metabolic model of Escherichia coli O104 H4 str TY 2482: subsystems with one or two reactions

Carbon fixation pathways in prokaryotes
1. 3-Hydroxypropionyl-CoA hydro-lyase
   3-hydroxypropanoyl-CoA(4-) <-> H2O + acryloyl-CoA(4-)  (cytosol)
   Genes: ECTY_RS0122240 or ECTY_RS0102370

Benzoate degradation
1. 3-oxoadipyl-CoA thiolase, EC 2.3.1.174
   CoA + 3-Oxoadipyl-CoA -> Acetyl-CoA + Succinyl-CoA  (cytosol)

Aminobenzoate degradation
1. 4-Nitrophenyl phosphate phosphohydrolase, EC 3.1.3.1, 3.1.3.2, 3.1.3.41
   4-nitrophenyl phosphate(2-) + H2O -> H+ + phosphate + 4-Hydroxynitrobenzene, p-Nitrophenol  (cytosol)
   Genes: ECTY_RS0124495
2. Acylamide aminohydrolase, EC 3.5.1.4
   Benzamide + H2O -> benzoate + Ammonium  (cytosol)
   Genes: ECTY_RS0125270

Beta-alanine metabolism
1. Aminobutyraldehyde Dehydrogenase, EC 1.2.1.-, 1.2.1.19, 1.2.1.3
   4-Aminobutanal + H2O + NAD+ -> 4-Aminobutanoate + 2 H+ + NADH  (cytosol)
   Genes: ECTY_RS0116995
2. Aspartate 1-Decarboxylase, EC 4.1.1.11, 4.1.1.15
   L-aspartate + H+ -> beta-alanine + CO2  (cytosol)
   Genes: 1038844.18.4157.peg

Transport, extracellular
1. Benzamide diffusion extracellular to periplasm
   Benzamide [extracellular space] <-> Benzamide [periplasm]

Biosynthesis of siderophore group nonribosomal peptides
1. isochorismatase, EC 3.3.2.1
   H2O + Isochorismate -> 2,3-Dihydro-2,3-dihydroxybenzoate + Pyruvate  (cytosol)
   Genes: ECTY_RS0113555
2. 2,3-dihydro-2,3-dihydroxybenzoate dehydrogenase, EC 1.3.1.28
   2,3-Dihydro-2,3-dihydroxybenzoate + NAD+ <-> 2,3-Dihydroxybenzoate + H+ + NADH  (cytosol)
   Genes: ECTY_RS0113550

Nucleotide sugar metabolism
1. Glucose-1-Phosphate Thymidylyltransferase, EC 2.7.7.24
   dTTP + D-Glucose 1-phosphate + H+ -> dTDP-glucose(2-) + Diphosphate  (cytosol)
   Genes: ECTY_RS0124580 or ECTY_RS0102065
2. DTDPglucose 4, 6-Dehydratase, EC 4.2.1.46
   dTDP-glucose(2-) -> dTDP-4-dehydro-6-deoxy-alpha-D-glucose(2-) + H2O  (cytosol)
   Genes: ECTY_RS0102060

Heparan sulfate degradation
1. B-galactosidase (Lactulose)
   H2O + Lactulose -> D-Fructose + D-Galactose  (cytosol)
   Genes: 1038844.18.2497_12.peg or 1038844.18.4397_12.peg

tRNA Charging
1. glutamyl-tRNA reductase, EC 1.2.1.70
   L-Glutamyl-tRNA(Glu) + H+ + NADPH -> L-Glutamate 1-semialdehyde + NADP+ + tRNA (Glu)  (cytosol)
   Genes: ECTY_RS0106160
2. Glutamyl-tRNA synthetase, EC 6.1.1.17
   ATP + L-glutamate + tRNA (Glu) -> AMP + L-Glutamyl-tRNA(Glu) + Diphosphate  (cytosol)
   Genes: ECTY_RS0121825

Miscellaneous
1. Carboxylic Acid Dissociation, EC 4.2.1.1
   CO2 + H2O <-> H+ + Bicarbonate  (cytosol)
   Genes: ECTY_RS0124680 or ECTY_RS0125835

Squalene and cholesterol synthesis
1. Isopentenyl-Diphosphate D-Isomerase, EC 5.3.3.2
   Isopentenyl diphosphate <-> Dimethylallyl diphosphate  (cytosol)
   Genes: ECTY_RS0103860 or ECTY_RS1000000130330

Oxidative phosphorylation
1. Inorganic Diphosphatase, EC 3.6.1.1
   H2O + Diphosphate -> H+ + 2 phosphate  (cytosol)
   Genes: ECTY_RS0104770

Lipoate metabolism
1. RE1944, EC 2.3.1.65
   ATP + Lipoate <-> lipoyl-AMP(1-) + Diphosphate  (cytosol)
   Genes: ECTY_RS0126500 or ECTY_RS0126505

Selenoamino acid metabolism
1. Selenophosphate Synthase, EC 2.7.9.3
   ATP + H2O + Selenide -> AMP + phosphate + Selenophosphate  (cytosol)
   Genes: ECTY_RS0119175

Naphthalene degradation
1. Acetyl-CoA:acetoacetyl-CoA transferase, alpha subunit (EC 2.8.3.8), EC 2.8.3.-
   Naphthyl-2-methyl-succinic acid + Succinyl-CoA <-> Naphthyl-2-methyl-succinyl-CoA + Succinate  (cytosol)
   Genes: ECTY_RS0118570 and ECTY_RS0118570